Transport reactions in Homo sapiens (part 2 of 22)
Subsystem of blankName (saracardoso/Metabolic_Models), a genome-scale metabolic model of Homo sapiens. It holds 4034 reactions and 586 genes.

158. MAR00158
   butyryl-CoA [mitochondria] + L-carnitine [cytosol] <-> butyryl-CoA [cytosol] + L-carnitine [mitochondria]
   Genes: ELOVL5 or AGPAT4 or PNPLA3 or TAFAZZIN or LPCAT3 or LPGAT1 or MBOAT7 or ESCO1 or MBOAT2 or EGFR or OXSM or AGPAT3 or SLC33A1 or ELOVL6 or ESCO2 or LPCAT4 or HYAL3 or ELOVL2
   Evidence: PMID 14598172, 6361812, 8132483

159. MAR00157
   butyryl-CoA [cytosol] -> butyryl-CoA [mitochondria] Closed in the default model.

160. Transport of Hexadecenoate (N-C16:1) via Carnitine Antiport, Mitochondrial (MAR11304), EC 2.7.1.91
   L-carnitine [mitochondria] + palmitolate [cytosol] -> L-carnitine [cytosol] + palmitolate [mitochondria]
   Evidence: PMID 22041191 Closed in the default model.

161. MAR02590
   L-carnitine [cytosol] -> L-carnitine [mitochondria]
   Genes: SLC25A20 or SLC22A5
   Evidence: PMID 10460205, 1296165, 16288981, 17466261, 2199597, 6219439, 6361812, 8353366 Closed in the default model.

162. MAR03026
   L-carnitine [cytosol] <-> L-carnitine [peroxisome]
   Genes: SLC22A5
   Evidence: PMID 10460205, 1296165, 16288981, 17466261, 2199597, 6219439, 6361812, 8353366

163. Esterification of Butyrylcoa to Butyrylcarnitine for Transport (MAR04678)
   butyryl-CoA + L-carnitine <-> CoA + O-butanoylcarnitine  (peroxisome)
   Genes: CROT
   Evidence: PMID 11356164, 15492013

164. Transport of Bytyrylcarnitine from Peroxisomes (MAR04674)
   O-butanoylcarnitine [peroxisome] <-> O-butanoylcarnitine [cytosol]
   Genes: SLC25A20
   Evidence: PMID 11257506

165. Transport of Bytyrylcarnitine into Mitochondrial Matrix (MAR04677)
   O-butanoylcarnitine [cytosol] -> O-butanoylcarnitine [mitochondria]
   Genes: SLC25A20
   Evidence: PMID 11257506 Closed in the default model.

166. Transport of Butyryl Carnitine (MAR11257)
   O-butanoylcarnitine [extracellular] <-> O-butanoylcarnitine [cytosol]

167. Esterification of Of Hexanoylcoa for Transport into Cytosol (MAR04722)
   hexanoyl-CoA + L-carnitine <-> CoA + Hexanoyl Carnitine  (peroxisome)
   Genes: CROT
   Evidence: PMID 15492013

168. Transport of Hexanoylcarnitine into Cytosol (MAR04726)
   Hexanoyl Carnitine [peroxisome] <-> Hexanoyl Carnitine [cytosol]
   Genes: SLC25A20
   Evidence: PMID 11257506

169. Transport of Hexanoyl Carnitine (MAR11261)
   Hexanoyl Carnitine [extracellular] <-> Hexanoyl Carnitine [cytosol]

170. MAR02777
   L-carnitine [cytosol] -> L-carnitine [endoplasmic reticulum]
   Genes: SLC22A5
   Evidence: PMID 10460205, 1296165, 16288981, 17466261, 2199597, 6219439, 6361812, 8353366 Closed in the default model.

171. Utilized Transport (MAR02429)
   L-carnitine [endoplasmic reticulum] + palmitate [cytosol] <-> L-carnitine [cytosol] + palmitate [endoplasmic reticulum]
   Evidence: PMID 17466261

172. L-Carnitine Outward Transport (H+ Antiport) (MAR00137)
   H+ [extracellular] + L-carnitine [cytosol] -> H+ [cytosol] + L-carnitine [extracellular]
   Genes: SLC22A4
   Evidence: PMID 12883891

173. Carnitine Transport by Atb0 (MAR09875)
   chloride [extracellular] + L-carnitine [extracellular] + 2 Na+ [extracellular] -> chloride [cytosol] + L-carnitine [cytosol] + 2 Na+ [cytosol]
   Genes: SLC6A14 Closed in the default model.

174. MAR05990
   chloride [cytosol] + K+ [cytosol] -> chloride [extracellular] + K+ [extracellular]
   Genes: SLC12A7 or SLC12A4 or SLC12A5 or SLC12A6
   Evidence: PMID 12739168, 8663127 Closed in the default model.

175. MAR04956
   2 chloride [extracellular] + K+ [extracellular] + Na+ [extracellular] -> 2 chloride [cytosol] + K+ [cytosol] + Na+ [cytosol]
   Genes: SLC12A2 or SLC12A1
   Evidence: PMID 12739168, 8640224

176. Bicarbonate Transport (HCl/ (Hcl/NaHCO3 Exchange) (MAR01525)
   chloride [cytosol] + H+ [cytosol] + HCO3- [extracellular] + Na+ [extracellular] <-> chloride [extracellular] + H+ [extracellular] + HCO3- [cytosol] + Na+ [cytosol]
   Genes: SLC4A8 or SLC4A10
   Evidence: PMID 14722772

177. MAR05454
   chloride [extracellular] + 2 Na+ [extracellular] + taurine [extracellular] -> chloride [cytosol] + 2 Na+ [cytosol] + taurine [cytosol]
   Genes: SLC6A6
   Evidence: PMID 12719981

178. Betaine Transport by Bgt (MAR09873)
   betaine [extracellular] + chloride [extracellular] + Na+ [extracellular] <-> betaine [cytosol] + chloride [cytosol] + Na+ [cytosol]
   Genes: SLC6A12

179. MAR08890
   betaine [cytosol] -> betaine [mitochondria] Closed in the default model.

180. 2-Methylbutyrylglycine Transport, Extracellular (MAR11450)
   chloride [cytosol] + 3 Na+ [cytosol] + 2-methylbutyrylglycine [cytosol] -> chloride [extracellular] + 3 Na+ [extracellular] + 2-methylbutyrylglycine [extracellular]
   Genes: SLC6A5
   Evidence: PMID 16899062, 2345678, 15817498, 12719981 Closed in the default model.

181. MAR05455
   chloride [extracellular] + glycine [extracellular] + 2 Na+ [extracellular] -> chloride [cytosol] + glycine [cytosol] + 2 Na+ [cytosol]
   Genes: SLC6A9 or SLC6A14
   Evidence: PMID 12719981 Closed in the default model.

182. 3-Methyl-Crotonyl-Glycine Transport, Extracellular (MAR11453)
   chloride [cytosol] + 3 Na+ [cytosol] + 3-methylcrotonoylglycine [cytosol] -> chloride [extracellular] + 3 Na+ [extracellular] + 3-methylcrotonoylglycine [extracellular]
   Genes: SLC6A5
   Evidence: PMID 20649585, 12719981 Closed in the default model.

183. MAR05457
   chloride [extracellular] + glycine [extracellular] + 3 Na+ [extracellular] -> chloride [cytosol] + glycine [cytosol] + 3 Na+ [cytosol]
   Genes: SLC6A5 Closed in the default model.

184. Isovalerylglycine Transport, Extracellular (MAR11456)
   chloride [cytosol] + 3 Na+ [cytosol] + isovalerylglycine [cytosol] <-> chloride [extracellular] + 3 Na+ [extracellular] + isovalerylglycine [extracellular]
   Genes: SLC6A5
   Evidence: PMID 20649585, 12719981

185. MAR06058
   chloride [extracellular] -> chloride [cytosol]
   Genes: SLC26A7 or SLC26A9
   Evidence: PMID 12811560 Closed in the default model.

186. CLCFTRtm (MAR13077)
   chloride [cytosol] -> chloride [mitochondria] Closed in the default model.

187. Chloride Hydroxide Mitochondrial Transport (MAR13027)
   hydroxide [cytosol] + chloride [mitochondria] -> chloride [cytosol] + hydroxide [mitochondria] Closed in the default model.

188. MAR08747
   2 hydroxide [mitochondria] + thiamin-PP [cytosol] -> 2 hydroxide [cytosol] + thiamin-PP [mitochondria] Closed in the default model.

189. MAR06533
   2 chloride [extracellular] + hydroxide [cytosol] -> 2 chloride [cytosol] + hydroxide [extracellular]
   Genes: SLC26A6

190. MAR07682
   5-formyl-THF [cytosol] + hydroxide [extracellular] -> 5-formyl-THF [extracellular] + hydroxide [cytosol]
   Genes: SLC19A1
   Evidence: PMID 9602167 Closed in the default model.

191. 5-Formyltetrahydrofolate Transport via Anion Exchange (MAR00050)
   5-formyl-THF [extracellular] + H2O [cytosol] <-> 5-formyl-THF [cytosol] + H2O [extracellular]
   Genes: SLC19A1
   Evidence: PMID 11375437, 14770311

192. MAR07686
   hydroxide [cytosol] + thiamin-P [extracellular] <-> hydroxide [extracellular] + thiamin-P [cytosol]
   Genes: SLC19A1
   Evidence: PMID 9602167

193. MAR07683
   5-methyl-THF [cytosol] + hydroxide [extracellular] -> 5-methyl-THF [extracellular] + hydroxide [cytosol]
   Genes: SLC19A1
   Evidence: PMID 9602167 Closed in the default model.

194. 5-Methyltetrahydrofolate Transport via Anion Exchange (MAR00053)
   5-methyl-THF [extracellular] + H2O [cytosol] <-> 5-methyl-THF [cytosol] + H2O [extracellular]
   Genes: SLC19A1
   Evidence: PMID 11375437, 14770311

195. MAR03916
   5-methyl-THF [cytosol] -> 5-methyl-THF [extracellular]
   Genes: FOLR1 or FOLR3 Closed in the default model.

196. MAR08745
   hydroxide [cytosol] + thiamin-P [mitochondria] -> hydroxide [mitochondria] + thiamin-P [cytosol] Closed in the default model.

197. Thiamine Monophosphate Transport, Mitochondrial (MAR01788)
   H2O [mitochondria] + thiamin-P [cytosol] <-> H2O [cytosol] + thiamin-P [mitochondria]
   Evidence: PMID 12014993, 9755848

198. Hydroxyprogesterone Transport, Antiport (MAR11647)
   20alpha-hydroxy-4-pregnen-3-one [extracellular] + hydroxide [cytosol] -> 20alpha-hydroxy-4-pregnen-3-one [cytosol] + hydroxide [extracellular]
   Genes: SLC19A1
   Evidence: PMID 17687501 Closed in the default model.

199. MAR07977
   20alpha-hydroxy-4-pregnen-3-one [cytosol] <-> 20alpha-hydroxy-4-pregnen-3-one [extracellular]

200. Hydroxyprogesterone Transport, Active (MAR11573)
   20alpha-hydroxy-4-pregnen-3-one [extracellular] + ATP [cytosol] + H2O [cytosol] + Na+ [extracellular] -> 20alpha-hydroxy-4-pregnen-3-one [cytosol] + ADP [cytosol] + H+ [cytosol] + Na+ [cytosol] + Pi [cytosol]
   Evidence: PMID 14980004 Closed in the default model.

201. MAR07684
   folate [cytosol] + hydroxide [extracellular] -> folate [extracellular] + hydroxide [cytosol]
   Genes: SLC19A1
   Evidence: PMID 9602167 Closed in the default model.

202. MAR05007
   folate [extracellular] -> folate [cytosol]
   Genes: FOLR1 or FOLR3 or FOLR2
   Evidence: PMID 14739191, 14977409, 14998787, 16109384, 16171773, 16750224 Closed in the default model.

203. MAR05006
   folate [cytosol] -> folate [mitochondria]
   Evidence: PMID 14739191, 14977409, 14998787, 16109384, 16171773, 16750224 Closed in the default model.

204. Folate Transport by ABCa11 (MAR09882)
   ATP [cytosol] + folate [cytosol] + H2O [cytosol] -> ADP [cytosol] + folate [extracellular] + H+ [cytosol] + Pi [cytosol]
   Genes: ABCB4 or ABCC2 or ABCC1 or ABCC5 or ABCG2 or ABCC11 or ABCC4 Closed in the default model.

205. Folate Transport via Anion Antiport (MAR01047), EC 3.1.3.11
   folate [extracellular] + H2O [cytosol] -> folate [cytosol] + H2O [extracellular]
   Genes: SLC19A1
   Evidence: PMID 11375437, 14770311 Closed in the default model.

206. Transport of Folate (MAR06893)
   folate [extracellular] + H+ [extracellular] -> folate [cytosol] + H+ [cytosol]
   Genes: SLC46A1
   Evidence: PMID 19762432 Closed in the default model.

207. Folate Transport by Oats (MAR09884)
   folate [extracellular] + sulfate [cytosol] -> folate [cytosol] + sulfate [extracellular]
   Genes: SLC22A7 or SLC22A8 or SLC22A11 Closed in the default model.

208. MAR04946
   2 HCO3- [cytosol] + sulfate [extracellular] -> 2 HCO3- [extracellular] + sulfate [cytosol]
   Genes: SLC26A3 or SLC26A8 or SLC26A1 or SLC26A7 or SLC26A2 or SLC26A9 or SLC26A11
   Evidence: PMID 12759755 Closed in the default model.

209. MAR06142
   20-hydroxy-arachidonate [cytosol] + glutathionyl-leukotriene C4 [extracellular] + HCO3- [extracellular] -> 20-hydroxy-arachidonate [extracellular] + glutathionyl-leukotriene C4 [cytosol] + HCO3- [cytosol]
   Genes: SLCO1B1
   Evidence: PMID 14579113, 11076396 Closed in the default model.

210. MAR01898
   glutathionyl-leukotriene C4 [cytosol] + HCO3- [cytosol] + noradrenaline [extracellular] -> glutathionyl-leukotriene C4 [extracellular] + HCO3- [extracellular] + noradrenaline [cytosol]
   Genes: SLC7A9 or SLCO1A2 or SLCO1B3
   Evidence: PMID 14579113 Closed in the default model.

211. MAR06184
   glutathionyl-leukotriene C4 [cytosol] + HCO3- [cytosol] + prostaglandin D2 [extracellular] <-> glutathionyl-leukotriene C4 [extracellular] + HCO3- [extracellular] + prostaglandin D2 [cytosol]
   Genes: SLCO1B1
   Evidence: PMID 14579113, 11076396

212. MAR06143
   20-hydroxy-arachidonate [cytosol] + HCO3- [extracellular] + S-glutathionyl-2-4-dinitrobenzene [extracellular] -> 20-hydroxy-arachidonate [extracellular] + HCO3- [cytosol] + S-glutathionyl-2-4-dinitrobenzene [cytosol]
   Genes: SLCO1B1
   Evidence: PMID 14579113, 11076396 Closed in the default model.

213. MAR01878
   HCO3- [cytosol] + taurocholate [extracellular] -> HCO3- [extracellular] + taurocholate [cytosol]
   Genes: SLCO1A2 or SLCO4A1 or SLCO1B3 or SLCO1B1 Closed in the default model.

214. MAR06144
   20-hydroxy-arachidonate [cytosol] + HCO3- [extracellular] + S-glutathionyl-ethacrynic acid [extracellular] -> 20-hydroxy-arachidonate [extracellular] + HCO3- [cytosol] + S-glutathionyl-ethacrynic acid [cytosol]
   Genes: SLCO1B1
   Evidence: PMID 14579113, 11076396 Closed in the default model.

215. MAR01900
   HCO3- [cytosol] + noradrenaline [extracellular] + S-glutathionyl-ethacrynic acid [cytosol] -> HCO3- [extracellular] + noradrenaline [cytosol] + S-glutathionyl-ethacrynic acid [extracellular]
   Genes: SLC7A9 or SLCO1A2 or SLCO1B3
   Evidence: PMID 14579113 Closed in the default model.

216. MAR06146
   HCO3- [cytosol] + S-glutathionyl-2-4-dinitrobenzene [cytosol] + thromboxane B2 [extracellular] <-> HCO3- [extracellular] + S-glutathionyl-2-4-dinitrobenzene [extracellular] + thromboxane B2 [cytosol]
   Genes: SLCO1B1
   Evidence: PMID 14579113, 11076396

217. MAR06156
   HCO3- [cytosol] + leukotriene E4 [extracellular] + S-glutathionyl-ethacrynic acid [cytosol] <-> HCO3- [extracellular] + leukotriene E4 [cytosol] + S-glutathionyl-ethacrynic acid [extracellular]
   Genes: SLCO1B1
   Evidence: PMID 14579113, 11076396

218. MAR06158
   HCO3- [cytosol] + leukotriene F4 [extracellular] + S-glutathionyl-2-4-dinitrobenzene [cytosol] <-> HCO3- [extracellular] + leukotriene F4 [cytosol] + S-glutathionyl-2-4-dinitrobenzene [extracellular]
   Genes: SLCO1B1
   Evidence: PMID 14579113, 11076396

219. MAR06164
   HCO3- [cytosol] + prostaglandin A1 [extracellular] + S-glutathionyl-2-4-dinitrobenzene [cytosol] <-> HCO3- [extracellular] + prostaglandin A1 [cytosol] + S-glutathionyl-2-4-dinitrobenzene [extracellular]
   Genes: SLCO1B1
   Evidence: PMID 14579113, 11076396

220. MAR06167
   HCO3- [cytosol] + prostaglandin A2 [extracellular] + S-glutathionyl-2-4-dinitrobenzene [cytosol] <-> HCO3- [extracellular] + prostaglandin A2 [cytosol] + S-glutathionyl-2-4-dinitrobenzene [extracellular]
   Genes: SLCO1B1
   Evidence: PMID 14579113, 11076396

221. MAR06173
   HCO3- [cytosol] + prostaglandin B2 [extracellular] + S-glutathionyl-2-4-dinitrobenzene [cytosol] <-> HCO3- [extracellular] + prostaglandin B2 [cytosol] + S-glutathionyl-2-4-dinitrobenzene [extracellular]
   Genes: SLCO1B1
   Evidence: PMID 14579113, 11076396

222. MAR06192
   HCO3- [cytosol] + prostaglandin E1 [extracellular] + S-glutathionyl-ethacrynic acid [cytosol] <-> HCO3- [extracellular] + prostaglandin E1 [cytosol] + S-glutathionyl-ethacrynic acid [extracellular]
   Genes: SLCO1B1
   Evidence: PMID 14579113, 11076396

223. MAR06194
   HCO3- [cytosol] + prostaglandin E3 [extracellular] + S-glutathionyl-2-4-dinitrobenzene [cytosol] <-> HCO3- [extracellular] + prostaglandin E3 [cytosol] + S-glutathionyl-2-4-dinitrobenzene [extracellular]
   Genes: SLCO1B1
   Evidence: PMID 14579113, 11076396

224. MAR06198
   HCO3- [cytosol] + prostaglandin F1alpha [extracellular] + S-glutathionyl-ethacrynic acid [cytosol] <-> HCO3- [extracellular] + prostaglandin F1alpha [cytosol] + S-glutathionyl-ethacrynic acid [extracellular]
   Genes: SLCO1B1
   Evidence: PMID 14579113, 11076396

225. MAR06222
   GSH [cytosol] + HCO3- [cytosol] + leukotriene B4 [extracellular] <-> GSH [extracellular] + HCO3- [extracellular] + leukotriene B4 [cytosol]
   Genes: SLCO2A1
   Evidence: PMID 11076394, 11076396, 14579113

226. MAR06236
   GSH [cytosol] + HCO3- [cytosol] + prostaglandin F2alpha [extracellular] <-> GSH [extracellular] + HCO3- [extracellular] + prostaglandin F2alpha [cytosol]
   Genes: SLCO2A1
   Evidence: PMID 11076394, 11076396, 14579113

227. Resistance-Nodulation-Cell Division (Rnd) Tcdb:2.A.60.1.2 (MAR02402)
   GSH [cytosol] + HCO3- [cytosol] + 10-HETE [extracellular] <-> 10-HETE [cytosol] + GSH [extracellular] + HCO3- [extracellular]
   Genes: SLCO2A1
   Evidence: PMID 11076394, 11076396, 14579113

228. Transport of W-Hydroxyl Arachidonic Acid, Active Transport (MAR10409)
   10-HETE [cytosol] + ATP [cytosol] + H2O [cytosol] -> ADP [cytosol] + H+ [cytosol] + Pi [cytosol] + 10-HETE [extracellular]
   Evidence: PMID 24653705, 9831619, 5555776, 23104810 Closed in the default model.

229. Resistance-Nodulation-Cell Division (Rnd) Tcdb:2.A.60.1.5 (MAR02396)
   glutathionyl-leukotriene C4 [cytosol] + HCO3- [cytosol] + 10-HETE [extracellular] -> 10-HETE [cytosol] + glutathionyl-leukotriene C4 [extracellular] + HCO3- [extracellular]
   Genes: SLCO1B1
   Evidence: PMID 11076396, 14579113 Closed in the default model.

230. Transport of W-Hydroxyl Arachidonic Acid, Diffusion (MAR10410)
   10-HETE [cytosol] -> 10-HETE [extracellular] Closed in the default model.

231. Resistance-Nodulation-Cell Division (Rnd) Tcdb:2.A.60.1.5 (MAR02398)
   HCO3- [cytosol] + S-glutathionyl-2-4-dinitrobenzene [cytosol] + 10-HETE [extracellular] -> 10-HETE [cytosol] + HCO3- [extracellular] + S-glutathionyl-2-4-dinitrobenzene [extracellular]
   Genes: SLCO1B1
   Evidence: PMID 11076396, 14579113 Closed in the default model.

232. Transport of Phosphoenolpyruvate (MAR09112), EC 1.5.1.2
   HCO3- [extracellular] + PEP [cytosol] <-> HCO3- [cytosol] + PEP [extracellular]

233. MAR01901
   glutathionyl-leukotriene C4 [cytosol] + HCO3- [cytosol] + serotonin [extracellular] -> glutathionyl-leukotriene C4 [extracellular] + HCO3- [extracellular] + serotonin [cytosol]
   Genes: SLC7A9 or SLCO1A2 or SLCO1B3
   Evidence: PMID 14579113 Closed in the default model.

234. Transport of Deoxycholate, Antiport with Bicarbonate (MAR10015)
   3alpha,12alpha-dihydroxy-5beta-cholanate [cytosol] + HCO3- [extracellular] <-> HCO3- [cytosol] + 3alpha,12alpha-dihydroxy-5beta-cholanate [extracellular]
   Evidence: PMID 9334206

235. MAR01902
   HCO3- [cytosol] + serotonin [extracellular] + S-glutathionyl-2-4-dinitrobenzene [cytosol] -> HCO3- [extracellular] + serotonin [cytosol] + S-glutathionyl-2-4-dinitrobenzene [extracellular]
   Genes: SLC7A9 or SLCO1A2 or SLCO1B3
   Evidence: PMID 14579113 Closed in the default model.

236. Transport of Taurodeoxycholate, Antiport with Bicarbonate (MAR10021)
   HCO3- [extracellular] + taurodeoxycholate [cytosol] <-> HCO3- [cytosol] + taurodeoxycholate [extracellular]
   Evidence: PMID 9334206

237. MAR01903
   HCO3- [cytosol] + serotonin [extracellular] + S-glutathionyl-ethacrynic acid [cytosol] -> HCO3- [extracellular] + serotonin [cytosol] + S-glutathionyl-ethacrynic acid [extracellular]
   Genes: SLC7A9 or SLCO1A2 or SLCO1B3
   Evidence: PMID 14579113 Closed in the default model.

238. Transport of 5Beta-Cholestane-3Alpha, 7Alpha, 12Alpha, 24S, 25-Pentol, Atiport with Bicarbonate (MAR10156)
   HCO3- [extracellular] + 5beta-cholestane-3alpha,7alpha,12alpha,24s,25-pentol [cytosol] -> HCO3- [cytosol] + 5beta-cholestane-3alpha,7alpha,12alpha,24s,25-pentol [extracellular]
   Evidence: PMID 9334206 Closed in the default model.

239. MAR01904
   acetylcholine [extracellular] + glutathionyl-leukotriene C4 [cytosol] + HCO3- [cytosol] -> acetylcholine [cytosol] + glutathionyl-leukotriene C4 [extracellular] + HCO3- [extracellular]
   Genes: SLC7A9 or SLCO1A2 or SLCO1B3
   Evidence: PMID 14579113 Closed in the default model.

240. MAR06245
   acetylcholine [cytosol] -> acetylcholine [extracellular]
   Genes: SLC22A2 or SLC22A3 or SLC22A1
   Evidence: PMID 12883891 Closed in the default model.

241. MAR01905
   acetylcholine [extracellular] + HCO3- [cytosol] + S-glutathionyl-2-4-dinitrobenzene [cytosol] -> acetylcholine [cytosol] + HCO3- [extracellular] + S-glutathionyl-2-4-dinitrobenzene [extracellular]
   Genes: SLC7A9 or SLCO1A2 or SLCO1B3
   Evidence: PMID 14579113 Closed in the default model.

242. MAR07681
   3 acetylcholine [cytosol] + 2 ATP [cytosol] + 2 H2O [cytosol] -> 3 acetylcholine [extracellular] + 2 ADP [cytosol] + 2 H+ [cytosol] + 2 Pi [cytosol]
   Genes: SLC18A3 Closed in the default model.

243. MAR01906
   acetylcholine [extracellular] + HCO3- [cytosol] + S-glutathionyl-ethacrynic acid [cytosol] -> acetylcholine [cytosol] + HCO3- [extracellular] + S-glutathionyl-ethacrynic acid [extracellular]
   Genes: SLC7A9 or SLCO1A2 or SLCO1B3
   Evidence: PMID 14579113 Closed in the default model.

244. MAR08363
   acetylcholine [cytosol] -> acetylcholine [nucleus] Closed in the default model.

245. Acetylcholine Secretion via Secretory Vesicle (ATP Driven) (MAR00058)
   acetylcholine [cytosol] + ATP [cytosol] + H2O [cytosol] -> acetylcholine [extracellular] + ADP [cytosol] + H+ [cytosol] + Pi [cytosol]
   Genes: SLC18A3
   Evidence: PMID 12827358, 15383652 Closed in the default model.

246. MAR06216
   acetylcholine [extracellular] + GSH [cytosol] + HCO3- [cytosol] -> acetylcholine [cytosol] + GSH [extracellular] + HCO3- [extracellular]
   Genes: SLCO1A2 and SLCO1B3
   Evidence: PMID 14579113 Closed in the default model.

247. Malonate Transport, Antiport with Bicarbonate (MAR10362)
   HCO3- [extracellular] + malonate [cytosol] -> HCO3- [cytosol] + malonate [extracellular]
   Evidence: PMID 3627105 Closed in the default model.

248. MAR04433
   glutathionyl-leukotriene C4 [cytosol] + HCO3- [cytosol] + histamine [extracellular] -> glutathionyl-leukotriene C4 [extracellular] + HCO3- [extracellular] + histamine [cytosol]
   Genes: SLCO1A2 and SLCO1B3
   Evidence: PMID 14579113 Closed in the default model.

249. Ursodeoxycholic acid 3-sulfate transport via bicarbonate countertransport (MAR12304)
   HCO3- [cytosol] + Ursodeoxycholic acid 3-sulfate [extracellular] <-> HCO3- [extracellular] + Ursodeoxycholic acid 3-sulfate [cytosol]
   Genes: SLCO1B3 or SLCO1B1
   Evidence: PMID 19131563

250. Ursodeoxycholic acid 3-sulfate ABC bile acid transporter (MAR12303)
   ATP [cytosol] + H2O [cytosol] + Ursodeoxycholic acid 3-sulfate [cytosol] -> ADP [cytosol] + H+ [cytosol] + Pi [cytosol] + Ursodeoxycholic acid 3-sulfate [extracellular]
   Genes: ABCC2 or ABCC3 or ABCG2 or ABCC4
   Evidence: PMID 19131563, 25210150 Closed in the default model.

251. MAR04999
   histamine [cytosol] -> histamine [extracellular]
   Genes: SLC22A2 or SLC22A3 or SLC22A1
   Evidence: PMID 12883891 Closed in the default model.

252. MAR04435
   HCO3- [cytosol] + histamine [extracellular] + S-glutathionyl-ethacrynic acid [cytosol] -> HCO3- [extracellular] + histamine [cytosol] + S-glutathionyl-ethacrynic acid [extracellular]
   Genes: SLCO1A2 and SLCO1B3
   Evidence: PMID 14579113 Closed in the default model.

253. MAR07633
   2 ATP [cytosol] + 2 H2O [cytosol] + 3 histamine [cytosol] -> 2 ADP [cytosol] + 2 H+ [cytosol] + 3 histamine [extracellular] + 2 Pi [cytosol]
   Genes: SLC18A1 or SLC18A2 Closed in the default model.

254. MAR04436
   GSH [cytosol] + HCO3- [cytosol] + histamine [extracellular] -> GSH [extracellular] + HCO3- [extracellular] + histamine [cytosol]
   Genes: SLCO1A2 and SLCO1B3
   Evidence: PMID 14579113 Closed in the default model.

255. Histamine Secretion via Secretory Vesicle (ATP Driven) (MAR01442), EC 2.7.1.1
   ATP [cytosol] + H2O [cytosol] + histamine [cytosol] -> ADP [cytosol] + H+ [cytosol] + histamine [extracellular] + Pi [cytosol]
   Genes: SLC18A1 or SLC18A2
   Evidence: PMID 12827358, 15383652 Closed in the default model.

256. S-Adenosyl-L-Methionine:Histamine N-Tele-Methyltransferase, Extracellular (MAR11777)
   histamine + SAM -> H+ + SAH + N-methylhistamine  (extracellular)
   Genes: HNMT
   Evidence: PMID 12358773

257. Facilitated Diffusion Through Uniport Oct1 into Extracellular Space (MAR11782), EC 3.6.3.44
   N-methylhistamine [cytosol] <-> N-methylhistamine [extracellular]
   Genes: SLC22A3
   Evidence: PMID 12883891, 16648665

258. MAR05432
   HCO3- [cytosol] + Na+ [cytosol] -> HCO3- [extracellular] + Na+ [extracellular]
   Genes: SLC4A7 Closed in the default model.

259. MAR05448
   HCO3- [cytosol] + 2 Na+ [cytosol] -> HCO3- [extracellular] + 2 Na+ [extracellular]
   Genes: SLC4A4 or SLC4A5
   Evidence: PMID 14722772 Closed in the default model.

260. MAR06061
   GSH [cytosol] + HCO3- [cytosol] + taurolithocholate [extracellular] -> GSH [extracellular] + HCO3- [extracellular] + taurolithocholate [cytosol]
   Genes: SLCO1A2 and SLCO1B3
   Evidence: PMID 11076394, 11076396, 14579113 Closed in the default model.

261. Transprot of Taurolithocholate, Peroxisomal (MAR11365)
   taurolithocholate [cytosol] -> taurolithocholate [peroxisome] Closed in the default model.

262. MAR06062
   glycolithocholate [extracellular] + GSH [cytosol] + HCO3- [cytosol] -> glycolithocholate [cytosol] + GSH [extracellular] + HCO3- [extracellular]
   Genes: SLCO1A2 and SLCO1B3
   Evidence: PMID 11076394, 11076396, 14579113 Closed in the default model.

263. MAR06063
   GSH [cytosol] + HCO3- [cytosol] + ursodeoxycholate [extracellular] -> GSH [extracellular] + HCO3- [extracellular] + ursodeoxycholate [cytosol]
   Genes: SLCO1A2 and SLCO1B3
   Evidence: PMID 11076394, 11076396, 14579113 Closed in the default model.

264. Transport of Bile Acid, Ursodeoxycholate, Active Transport (MAR10453)
   ATP [cytosol] + H2O [cytosol] + ursodeoxycholate [cytosol] -> ADP [cytosol] + H+ [cytosol] + Pi [cytosol] + ursodeoxycholate [extracellular]
   Genes: ABCC2 or ABCB11 or ABCC3 or ABCC4
   Evidence: PMID 19498215

265. MAR06077
   glutathionyl-leukotriene C4 [cytosol] + HCO3- [cytosol] + ursodeoxycholate [extracellular] -> glutathionyl-leukotriene C4 [extracellular] + HCO3- [extracellular] + ursodeoxycholate [cytosol]
   Genes: SLCO1A2 and SLCO1B3
   Evidence: PMID 11076394, 11076396, 14579113 Closed in the default model.

266. MAR06078
   HCO3- [cytosol] + S-glutathionyl-2-4-dinitrobenzene [cytosol] + ursodeoxycholate [extracellular] -> HCO3- [extracellular] + S-glutathionyl-2-4-dinitrobenzene [extracellular] + ursodeoxycholate [cytosol]
   Genes: SLCO1A2 and SLCO1B3
   Evidence: PMID 11076394, 11076396, 14579113 Closed in the default model.

267. MAR06079
   HCO3- [cytosol] + S-glutathionyl-ethacrynic acid [cytosol] + ursodeoxycholate [extracellular] -> HCO3- [extracellular] + S-glutathionyl-ethacrynic acid [extracellular] + ursodeoxycholate [cytosol]
   Genes: SLCO1A2 and SLCO1B3
   Evidence: PMID 11076394, 11076396, 14579113 Closed in the default model.

268. Ursodeoxycholic acid transport via bicarbonate countertransport (MAR12306)
   HCO3- [cytosol] + ursodeoxycholate [extracellular] -> HCO3- [extracellular] + ursodeoxycholate [cytosol]
   Genes: SLCO1B3 or SLCO1B1 or SLC51A or SLC51B
   Evidence: PMID 25210150, 26579438 Closed in the default model.

269. Ursodeoxycholic acid transport via sodium cotransport (MAR12307)
   2 Na+ [extracellular] + ursodeoxycholate [extracellular] -> 2 Na+ [cytosol] + ursodeoxycholate [cytosol]
   Genes: SLC10A1 or SLC10A2
   Evidence: PMID 25210150, 26579438 Closed in the default model.

270. MAR06064
   GSH [cytosol] + HCO3- [cytosol] + tauroursodeoxycholate [extracellular] -> GSH [extracellular] + HCO3- [extracellular] + tauroursodeoxycholate [cytosol]
   Genes: SLCO1A2 and SLCO1B3
   Evidence: PMID 11076394, 11076396, 14579113 Closed in the default model.

271. MAR06065
   glycoursodeoxycholate [extracellular] + GSH [cytosol] + HCO3- [cytosol] -> glycoursodeoxycholate [cytosol] + GSH [extracellular] + HCO3- [extracellular]
   Genes: SLCO1A2 and SLCO1B3
   Evidence: PMID 11076394, 11076396, 14579113 Closed in the default model.

272. MAR06066
   GSH [cytosol] + HCO3- [cytosol] + sulfoglycolithocholate [extracellular] -> GSH [extracellular] + HCO3- [extracellular] + sulfoglycolithocholate [cytosol]
   Genes: SLCO1A2 and SLCO1B3
   Evidence: PMID 11076394, 11076396, 14579113 Closed in the default model.

273. MAR06067
   GSH [cytosol] + HCO3- [cytosol] + sulfotaurolithocholate [extracellular] -> GSH [extracellular] + HCO3- [extracellular] + sulfotaurolithocholate [cytosol]
   Genes: SLCO1A2 and SLCO1B3
   Evidence: PMID 11076394, 11076396, 14579113 Closed in the default model.

274. MAR06392
   ATP [cytosol] + H2O [cytosol] + sulfotaurolithocholate [cytosol] -> ADP [cytosol] + H+ [cytosol] + Pi [cytosol] + sulfotaurolithocholate [extracellular]
   Genes: ABCC1
   Evidence: PMID 17404808 Closed in the default model.

275. MAR06090
   HCO3- [cytosol] + S-glutathionyl-2-4-dinitrobenzene [cytosol] + sulfotaurolithocholate [extracellular] -> HCO3- [extracellular] + S-glutathionyl-2-4-dinitrobenzene [extracellular] + sulfotaurolithocholate [cytosol]
   Genes: SLCO1A2 and SLCO1B3
   Evidence: PMID 11076394, 11076396, 14579113 Closed in the default model.

276. MAR06091
   HCO3- [cytosol] + S-glutathionyl-ethacrynic acid [cytosol] + sulfotaurolithocholate [extracellular] -> HCO3- [extracellular] + S-glutathionyl-ethacrynic acid [extracellular] + sulfotaurolithocholate [cytosol]
   Genes: SLCO1A2 and SLCO1B3
   Evidence: PMID 11076394, 11076396, 14579113 Closed in the default model.

277. MAR09621
   Na+ [extracellular] + sulfotaurolithocholate [extracellular] -> Na+ [cytosol] + sulfotaurolithocholate [cytosol]
   Genes: SLC10A6 Closed in the default model.

278. MAR06071
   glutathionyl-leukotriene C4 [cytosol] + HCO3- [cytosol] + taurolithocholate [extracellular] -> glutathionyl-leukotriene C4 [extracellular] + HCO3- [extracellular] + taurolithocholate [cytosol]
   Genes: SLCO1A2 and SLCO1B3
   Evidence: PMID 11076394, 11076396, 14579113 Closed in the default model.

279. MAR06073
   HCO3- [cytosol] + S-glutathionyl-ethacrynic acid [cytosol] + taurolithocholate [extracellular] -> HCO3- [extracellular] + S-glutathionyl-ethacrynic acid [extracellular] + taurolithocholate [cytosol]
   Genes: SLCO1A2 and SLCO1B3
   Evidence: PMID 11076394, 11076396, 14579113 Closed in the default model.

280. MAR06074
   glutathionyl-leukotriene C4 [cytosol] + glycolithocholate [extracellular] + HCO3- [cytosol] -> glutathionyl-leukotriene C4 [extracellular] + glycolithocholate [cytosol] + HCO3- [extracellular]
   Genes: SLCO1A2 and SLCO1B3
   Evidence: PMID 11076394, 11076396, 14579113 Closed in the default model.

281. MAR06076
   glycolithocholate [extracellular] + HCO3- [cytosol] + S-glutathionyl-ethacrynic acid [cytosol] -> glycolithocholate [cytosol] + HCO3- [extracellular] + S-glutathionyl-ethacrynic acid [extracellular]
   Genes: SLCO1A2 and SLCO1B3
   Evidence: PMID 11076394, 11076396, 14579113 Closed in the default model.

282. MAR06080
   glutathionyl-leukotriene C4 [cytosol] + HCO3- [cytosol] + tauroursodeoxycholate [extracellular] -> glutathionyl-leukotriene C4 [extracellular] + HCO3- [extracellular] + tauroursodeoxycholate [cytosol]
   Genes: SLCO1A2 and SLCO1B3
   Evidence: PMID 11076394, 11076396, 14579113 Closed in the default model.

283. MAR06081
   HCO3- [cytosol] + S-glutathionyl-2-4-dinitrobenzene [cytosol] + tauroursodeoxycholate [extracellular] -> HCO3- [extracellular] + S-glutathionyl-2-4-dinitrobenzene [extracellular] + tauroursodeoxycholate [cytosol]
   Genes: SLCO1A2 and SLCO1B3
   Evidence: PMID 11076394, 11076396, 14579113 Closed in the default model.

284. MAR06082
   HCO3- [cytosol] + S-glutathionyl-ethacrynic acid [cytosol] + tauroursodeoxycholate [extracellular] -> HCO3- [extracellular] + S-glutathionyl-ethacrynic acid [extracellular] + tauroursodeoxycholate [cytosol]
   Genes: SLCO1A2 and SLCO1B3
   Evidence: PMID 11076394, 11076396, 14579113 Closed in the default model.

285. MAR06083
   glutathionyl-leukotriene C4 [cytosol] + glycoursodeoxycholate [extracellular] + HCO3- [cytosol] -> glutathionyl-leukotriene C4 [extracellular] + glycoursodeoxycholate [cytosol] + HCO3- [extracellular]
   Genes: SLCO1A2 and SLCO1B3
   Evidence: PMID 11076394, 11076396, 14579113 Closed in the default model.

286. MAR06084
   glycoursodeoxycholate [extracellular] + HCO3- [cytosol] + S-glutathionyl-2-4-dinitrobenzene [cytosol] -> glycoursodeoxycholate [cytosol] + HCO3- [extracellular] + S-glutathionyl-2-4-dinitrobenzene [extracellular]
   Genes: SLCO1A2 and SLCO1B3
   Evidence: PMID 11076394, 11076396, 14579113 Closed in the default model.

287. MAR06085
   glycoursodeoxycholate [extracellular] + HCO3- [cytosol] + S-glutathionyl-ethacrynic acid [cytosol] -> glycoursodeoxycholate [cytosol] + HCO3- [extracellular] + S-glutathionyl-ethacrynic acid [extracellular]
   Genes: SLCO1A2 and SLCO1B3
   Evidence: PMID 11076394, 11076396, 14579113 Closed in the default model.

288. MAR06086
   glutathionyl-leukotriene C4 [cytosol] + HCO3- [cytosol] + sulfoglycolithocholate [extracellular] -> glutathionyl-leukotriene C4 [extracellular] + HCO3- [extracellular] + sulfoglycolithocholate [cytosol]
   Genes: SLCO1A2 and SLCO1B3
   Evidence: PMID 11076394, 11076396, 14579113 Closed in the default model.

289. MAR06088
   HCO3- [cytosol] + S-glutathionyl-ethacrynic acid [cytosol] + sulfoglycolithocholate [extracellular] -> HCO3- [extracellular] + S-glutathionyl-ethacrynic acid [extracellular] + sulfoglycolithocholate [cytosol]
   Genes: SLCO1A2 and SLCO1B3
   Evidence: PMID 11076394, 11076396, 14579113 Closed in the default model.

290. MAR06092
   glutathionyl-leukotriene C4 [cytosol] + HCO3- [cytosol] + sulfochenodeoxycholate [extracellular] -> glutathionyl-leukotriene C4 [extracellular] + HCO3- [extracellular] + sulfochenodeoxycholate [cytosol]
   Genes: SLCO1A2 and SLCO1B3
   Evidence: PMID 11076394, 11076396, 14579113 Closed in the default model.

291. Transport of Bile Acid, Sulfochenodeoxycholate, Active Transport (MAR10454)
   ATP [cytosol] + H2O [cytosol] + sulfochenodeoxycholate [cytosol] -> ADP [cytosol] + H+ [cytosol] + Pi [cytosol] + sulfochenodeoxycholate [extracellular]
   Genes: ABCC2 or ABCC3 or ABCG2 or ABCC4
   Evidence: PMID 19498215

292. MAR05439
   2 Na+ [extracellular] + sulfochenodeoxycholate [extracellular] -> 2 Na+ [cytosol] + sulfochenodeoxycholate [cytosol]
   Genes: SLC10A1 or SLC10A2
   Evidence: PMID 11076396, 11819755, 17404808, 6384004 Closed in the default model.

293. MAR06093
   HCO3- [cytosol] + S-glutathionyl-2-4-dinitrobenzene [cytosol] + sulfochenodeoxycholate [extracellular] -> HCO3- [extracellular] + S-glutathionyl-2-4-dinitrobenzene [extracellular] + sulfochenodeoxycholate [cytosol]
   Genes: SLCO1A2 and SLCO1B3
   Evidence: PMID 11076394, 11076396, 14579113 Closed in the default model.

294. MAR06094
   HCO3- [cytosol] + S-glutathionyl-ethacrynic acid [cytosol] + sulfochenodeoxycholate [extracellular] -> HCO3- [extracellular] + S-glutathionyl-ethacrynic acid [extracellular] + sulfochenodeoxycholate [cytosol]
   Genes: SLCO1A2 and SLCO1B3
   Evidence: PMID 11076394, 11076396, 14579113 Closed in the default model.

295. Chenodeoxycholic acid 3-sulfate transport via bicarbonate countertransport (MAR12182)
   HCO3- [cytosol] + sulfochenodeoxycholate [extracellular] -> HCO3- [extracellular] + sulfochenodeoxycholate [cytosol]
   Genes: SLCO1B3 or SLCO1B1
   Evidence: PMID 19131563 Closed in the default model.

296. MAR06096
   HCO3- [cytosol] + thyroxine [extracellular] -> HCO3- [extracellular] + thyroxine [cytosol]
   Genes: SLCO1A2 or SLCO4A1 or SLCO1B1 or SLCO1C1 Closed in the default model.

297. MAR06055
   thyroxine [cytosol] <-> thyroxine [extracellular]
   Genes: SLCO4A1 or SLCO1B1 or SLCO1C1 or SLC16A2 or SLCO3A1
   Evidence: PMID 12883891, 12856180, 11023036, 1554704, 18021224, 4553030, 793184, 8725559, 8781017, 12739169

298. MAR06097
   GSH [cytosol] + HCO3- [cytosol] + thyroxine [extracellular] -> GSH [extracellular] + HCO3- [extracellular] + thyroxine [cytosol]
   Genes: SLCO1A2 and SLCO1B3
   Evidence: PMID 11076394, 11076396, 14579113 Closed in the default model.

299. MAR06111
   glutathionyl-leukotriene C4 [cytosol] + HCO3- [cytosol] + thyroxine [extracellular] -> glutathionyl-leukotriene C4 [extracellular] + HCO3- [extracellular] + thyroxine [cytosol]
   Genes: SLCO1A2 and SLCO1B3
   Evidence: PMID 14579113, 11076396 Closed in the default model.

300. MAR06112
   HCO3- [cytosol] + S-glutathionyl-2-4-dinitrobenzene [cytosol] + thyroxine [extracellular] -> HCO3- [extracellular] + S-glutathionyl-2-4-dinitrobenzene [extracellular] + thyroxine [cytosol]
   Genes: SLCO1A2 and SLCO1B3
   Evidence: PMID 14579113, 11076396 Closed in the default model.

301. MAR06113
   HCO3- [cytosol] + S-glutathionyl-ethacrynic acid [cytosol] + thyroxine [extracellular] -> HCO3- [extracellular] + S-glutathionyl-ethacrynic acid [extracellular] + thyroxine [cytosol]
   Genes: SLCO1A2 and SLCO1B3
   Evidence: PMID 14579113, 11076396 Closed in the default model.

302. MAR06098
   HCO3- [cytosol] + triiodothyronine [extracellular] -> HCO3- [extracellular] + triiodothyronine [cytosol]
   Genes: SLCO1A2 or SLCO4A1 or SLCO1B3 or SLCO1B1 or SLCO1C1 Closed in the default model.

303. MAR06056
   triiodothyronine [cytosol] -> triiodothyronine [extracellular]
   Genes: SLC16A2
   Evidence: PMID 12883891, 12856180, 11023036, 1554704, 18021224, 4553030, 793184, 8725559, 8781017, 12739169 Closed in the default model.

304. MAR06099
   GSH [cytosol] + HCO3- [cytosol] + triiodothyronine [extracellular] -> GSH [extracellular] + HCO3- [extracellular] + triiodothyronine [cytosol]
   Genes: SLCO1A2 and SLCO1B3
   Evidence: PMID 11076394, 11076396, 14579113 Closed in the default model.